AGORA2 Escherichia coli SEPT362: Galactose metabolism
Organism: Escherichia coli SEPT362
10 reactions and 13 genes.

- D-Galactonate -> 2-Dehydro-3-deoxy-D-galactonate + Water in the cytosol. galactonate dehydratase (EC 4.2.1.6), encoded by A364_RS00560 or A364_RS06160. MetaNetX MNXR2500.
- 2-Dehydro-3-deoxy-D-galactonate + ATP -> 2-Dehydro-3-deoxy-D-galactonate 6-phosphate + ADP + proton in the cytosol. 2-dehydro-3-deoxygalactonokinase (EC 2.7.1.58), encoded by A364_RS00945 or A364_RS05335 or A364_RS06150. MetaNetX MNXR33792.
- 2-Dehydro-3-deoxy-D-galactonate 6-phosphate <-> Glyceraldehyde 3-phosphate + Pyruvate in the cytosol. 2-dehydro-3-deoxy-6-phosphogalactonate aldolase (EC 4.1.2.21), encoded by A364_RS05340. MetaNetX MNXR55208.
- D-Tagatose 1,6-biphosphate <-> Dihydroxyacetone phosphate + Glyceraldehyde 3-phosphate in the cytosol. Tagatose-bisphosphate aldolase (EC 4.1.2.40), encoded by A364_RS08935. MetaNetX MNXR51075.
- Water + Lactose -> D-Galactose + D-glucose in the cytosol. b-galactosidase (EC 3.2.1.23), encoded by A364_RS22560. MetaNetX MNXR93705.
- ATP + D-Galactose -> ADP + D-galactopyranose 1-phosphate + proton in the cytosol. Galactokinase (EC 2.7.1.6), encoded by A364_RS20830. MetaNetX MNXR32659.
- D-galactopyranose 1-phosphate + proton + UTP <-> Diphosphate + UDP-D-galactose(2-) in the cytosol. Galactose-1-Phosphate Uridylyltransferase (EC 2.7.7.10, 2.7.7.64), encoded by A364_RS20825. Rhea 14212; KEGG R00502; MetaNetX MNXR100014.
- UDPglucose <-> UDP-D-galactose(2-) in the cytosol. UDPglucose 4-Epimerase (EC 5.1.3.2), encoded by A364_RS20820. KEGG R00291; MetaNetX MNXR105057.
- D-galactopyranose 1-phosphate + UDPglucose <-> D-Glucose 1-phosphate + UDP-D-galactose(2-) in the cytosol. UDPglucose-Hexose-1-Phosphate Uridylyltransferase (EC 2.7.7.12), no gene assigned. KEGG R00955; MetaNetX MNXR105090.
- D-Glucose 1-phosphate + proton + UTP <-> Diphosphate + UDPglucose in the cytosol. UTP-Glucose-1-Phosphate Uridylyltransferase (EC 2.7.7.9), encoded by A364_RS18185 or A364_RS14515. MetaNetX MNXR69105.

Genes: A364_RS00945, A364_RS05335, A364_RS06150, A364_RS05340, A364_RS00560, A364_RS06160, A364_RS20830, A364_RS20825, A364_RS18185, A364_RS14515, A364_RS22560, A364_RS08935, A364_RS20820